One subsystem of Achromobacter xylosoxidans GCA_001275845.1 (cristalzucsd/Achromobacter_xylosoxidans), a genome-scale metabolic model of Achromobacter xylosoxidans: 17 reactions and 20 genes.
The model file names no subsystems; reactions are grouped by the subsystem or pathway that their identifiers have in BiGG, VMH, KEGG or MetaCyc, so a group may be only a fragment of its pathway.

1. Homoserine O-succinyltransferase, EC 2.3.1.46
   L-Homoserine + Succinyl-CoA => O-Succinyl-L-homoserine + CoA  (cytoplasm)

2. O-succinylhomoserine lyase (L-cysteine), EC 2.5.1.48
   L-Cysteine + O-Succinyl-L-homoserine => H+ + L-Cystathionine + Succinate  (cytoplasm)
   Genes: G_KOQ19822__46__1 [KOQ19822.1]

3. Cystathionine b-lyase, EC 4.4.1.8
   L-Cystathionine + H2O => Ammonium + Pyruvate + L-Homocysteine  (cytoplasm)
   Genes: G_KOQ30744__46__1 [KOQ30744.1] or G_KOQ24206__46__1 [KOQ24206.1] or G_KOQ19056__46__1 [KOQ19056.1] or G_KOQ25741__46__1 [KOQ25741.1]

4. Methionine synthase, EC 2.1.1.13
   5-Methyltetrahydrofolate + L-Homocysteine => H+ + L-Methionine + 5,6,7,8-Tetrahydrofolate  (cytoplasm)
   Genes: G_KOQ29925__46__1 [KOQ29925.1] or G_KOQ28864__46__1 [KOQ28864.1] or G_KOQ26124__46__1 [KOQ26124.1] or G_KOQ18793__46__1 [KOQ18793.1]

5. Methionine adenosyltransferase, EC 2.5.1.6
   L-Methionine + ATP + H2O => Phosphate + S-Adenosyl-L-methionine + Diphosphate  (cytoplasm)
   Genes: G_KOQ23051__46__1 [KOQ23051.1]

6. Methionine oxidation 2 (spontaneous)
   L-Methionine + Hydrogen peroxide => H2O + L-methionine-R-sulfoxide  (cytoplasm)
   Genes: G_KOQ19171__46__1 [KOQ19171.1] or G_KOQ18305__46__1 [KOQ18305.1]

7. L-methionine-R-sulfoxide reductase, EC 1.8.4.14
   Reduced thioredoxin + L-methionine-R-sulfoxide => L-Methionine + Oxidized thioredoxin + H2O  (cytoplasm)
   Genes: G_KOQ31554__46__1 [KOQ31554.1] or G_KOQ26357__46__1 [KOQ26357.1] or G_KOQ20371__46__1 [KOQ20371.1] or (G_KOQ31554__46__1 [KOQ31554.1] and G_KOQ26357__46__1 [KOQ26357.1]) or G_KOQ26961__46__1 [KOQ26961.1] or G_KOQ19399__46__1 [KOQ19399.1]

8. L-amino acid N-acyltransferase
   Acetyl-CoA + L-Methionine <=> H+ + N-Acetylmethionine + CoA  (cytoplasm)
   Genes: G_KOQ31408__46__1 [KOQ31408.1]

9. Methionine oxidation (spontaneous)
   L-Methionine + Hydrogen peroxide => H2O + L-Methionine Sulfoxide  (cytoplasm)
   Genes: G_KOQ19089__46__1 [KOQ19089.1]

10. L-methionine-S-oxide reductase, EC 1.8.4.14, 1.8.4.13
   Reduced thioredoxin + L-Methionine Sulfoxide => L-Methionine + Oxidized thioredoxin + H2O  (cytoplasm)
   Genes: G_KOQ31554__46__1 [KOQ31554.1] or G_KOQ26357__46__1 [KOQ26357.1] or G_KOQ20371__46__1 [KOQ20371.1] or (G_KOQ31554__46__1 [KOQ31554.1] and G_KOQ26357__46__1 [KOQ26357.1]) or G_KOQ26961__46__1 [KOQ26961.1] or G_KOQ19399__46__1 [KOQ19399.1]

11. S-adenosylhomocysteine nucleosidase, EC 3.2.2.9
   S-Adenosyl-L-homocysteine + H2O => S-Ribosyl-L-homocysteine + Adenine  (cytoplasm)

12. S-ribosylhomocysteine cleavage enzyme, EC 4.4.1.21
   S-Ribosyl-L-homocysteine => 4,5-dihydroxy-2,3-pentanedione + L-Homocysteine  (cytoplasm)

13. Autoinducer-2 kinase
   4,5-dihydroxy-2,3-pentanedione + ATP => H+ + ADP + (4S)-4-hydroxy-5-phosphonooxypentane-2,3-dione  (cytoplasm)
   Genes: G_KOQ29884__46__1 [KOQ29884.1]

14. Phospho-AI-2 isomerase
   (4S)-4-hydroxy-5-phosphonooxypentane-2,3-dione => 3-hydroxy-5-phosphonooxypentane-2,4-dione  (cytoplasm)

15. 3-hydroxy-2,4-pentadione 5-phosphate thiolase
   3-hydroxy-5-phosphonooxypentane-2,4-dione + CoA => Dihydroxyacetone phosphate + Acetyl-CoA  (cytoplasm)

16. 4,5-dihydroxy-2,3-pentanedione cyclization (spontaneous)
   4,5-dihydroxy-2,3-pentanedione => (2R,4S)-2-methyl-2,4-dihydroxydihydrofuran-3-one  (cytoplasm)
   Genes: none (spontaneous)

17. (2R,4S)-2-methyl-2,3,3,4-tetrahydroxytetrahydrofuran synthesis (spontaneous)
   (2R,4S)-2-methyl-2,4-dihydroxydihydrofuran-3-one + H2O => (2R,4S)-2-methyl-2,3,3,4-tetrahydroxytetrahydrofuran  (cytoplasm)
   Genes: none (spontaneous)

Genes: G_KOQ23051__46__1, G_KOQ30744__46__1, G_KOQ24206__46__1, G_KOQ19056__46__1, G_KOQ25741__46__1, G_KOQ29925__46__1, G_KOQ28864__46__1, G_KOQ26124__46__1, G_KOQ18793__46__1, G_KOQ31554__46__1, G_KOQ26357__46__1, G_KOQ20371__46__1, G_KOQ26961__46__1, G_KOQ19399__46__1, G_KOQ19171__46__1, G_KOQ18305__46__1, G_KOQ29884__46__1, G_KOQ31408__46__1, G_KOQ19089__46__1, G_KOQ19822__46__1

Subsystem: Methionine Metabolism